# Cardiolipin Biosynthesis CL(10:0/12:0/13:0/a-17:0) (SMP0598313)

Organism: Rattus norvegicus
Category: Metabolite Pathway / Metabolic
Propagated by homology from SMP0176479

## Summary
Cardiolipin (CL) is an important component of the inner mitochondrial membrane where it constitutes about 20% of the total lipid composition. It is essential for the optimal function of numerous enzymes that are involved in mitochondrial energy metabolism (Wikipedia). Cardiolipin biosynthesis occurs mainly in the mitochondria, but there also exists an alternative synthesis route for CDP-diacylglycerol that takes place in the endoplasmic reticulum. This second route may supplement this pathway. All membrane-localized enzymes are coloured dark green in the image. First, dihydroxyacetone phosphate (or glycerone phosphate) from glycolysis is used by the cytosolic enzyme glycerol-3-phosphate dehydrogenase [NAD(+)] to synthesize sn-glycerol 3-phosphate. Second, the mitochondrial outer membrane enzyme glycerol-3-phosphate acyltransferase esterifies an acyl-group to the sn-1 position of sn-glycerol 3-phosphate to form 1-acyl-sn-glycerol 3-phosphate (lysophosphatidic acid or LPA). Third, the enzyme 1-acyl-sn-glycerol-3-phosphate acyltransferase converts LPA into phosphatidic acid (PA or 1,2-diacyl-sn-glycerol 3-phosphate) by esterifying an acyl-group to the sn-2 position of the glycerol backbone. PA is then transferred to the inner mitochondrial membrane to continue cardiolipin synthesis. Fourth, magnesium-dependent phosphatidate cytidylyltransferase catalyzes the conversion of PA into CDP-diacylglycerol. Fifth, CDP-diacylglycerol--glycerol-3-phosphate 3-phosphatidyltransferase synthesizes phosphatidylglycerophosphate (PGP). Sixth, phosphatidylglycerophosphatase and protein-tyrosine phosphatase dephosphorylates PGP to form phosphatidylglycerol (PG). Last, cardiolipin synthase catalyzes the synthesis of cardiolipin by transferring a phosphatidyl group from a second CDP-diacylglycerol to PG. It requires a divalent metal cation cofactor.

## References
PMID 15057822, PMID 22673903, PMID 15489334, PMID 15632090